Reactions with no subsystem in Homo sapiens
Subsystem of Homo sapiens (matthiaskoenig/cy3sbml), a genome-scale metabolic model of Homo sapiens. It holds 4 reactions and 5 genes.

reaction | equation | compartment | EC | gene rule | PMID
SRTNt6 LPAREN 2 RPAREN r | 2 Potassium [cytosol] + 2 Sodium [extracellular space] + Srtn c [extracellular space] ⇌ 2 Potassium [extracellular space] + 2 Sodium [cytosol] + Srtn c [cytosol] | several | - | SLC6A4 | -
PROt4 LPAREN 2 RPAREN r | 2 Sodium [extracellular space] + L-Proline [extracellular space] ⇌ 2 Sodium [cytosol] + L-Proline [cytosol] | several | - | SLC6A7 | -
GLYBt4 LPAREN 2 RPAREN r | Glycine betaine [extracellular space] + 2 Sodium [extracellular space] ⇌ Glycine betaine [cytosol] + 2 Sodium [cytosol] | several | - | SLC6A12 | -
CREATt4 LPAREN 2 RPAREN r | Creat c [extracellular space] + 2 Sodium [extracellular space] ⇌ Creat c [cytosol] + 2 Sodium [cytosol] | several | - | SLC6A10P or SLC6A8 | -